Homologous recombination - Alcanivorax sp. NBRC 101098
KEGG pathway aln03440
Organism: Alcanivorax sp. NBRC 101098 (Prokaryotes > Bacteria > other Gammaproteobacteria > Alcanivorax)
Derived from the reference map by orthology, which does not show that the pathway is active here.
Class: Genetic Information Processing > Replication and repair

Genes:
* AS19_17060: single-stranded-DNA-specific exonuclease RecJ [K07462; EC 3.1.-.-]
* AS19_04450: single-stranded DNA-binding protein [K03111]
* AS19_00030: DNA replication and repair protein RecF [K03629]
* AS19_16840: DNA repair protein RecO [K03584]
* AS19_18270: recombination protein RecR [K06187]
* AS19_18550: RecA protein [K03553]
* AS19_27170: DNA polymerase I [K02335; EC 2.7.7.7]
* AS19_07770: holliday junction DNA helicase RuvA [K03550]
* AS19_07780: holliday junction DNA helicase RuvB [K03551; EC 5.6.2.4]
* AS19_07760: endonuclease RuvC [K01159; EC 3.1.21.10]
* AS19_01730: ATP-dependent DNA helicase RecG [K03655; EC 5.6.2.4]
* AS19_18780: exodeoxyribonuclease V subunit beta [K03582; EC 3.1.11.5]
* AS19_18770: exodeoxyribonuclease V subunit gamma [K03583; EC 3.1.11.5]
* AS19_18790: exodeoxyribonuclease V subunit alpha [K03581; EC 3.1.11.5]
* AS19_12270: DNA polymerase III subunit alpha [K02337; EC 2.7.7.7]
* AS19_00020: DNA polymerase III subunit beta [K02338; EC 2.7.7.7]
* AS19_18290: DNA polymerase III subunits gamma and tau [K02343; EC 2.7.7.7]
* AS19_20120: DNA polymerase III subunit delta [K02340; EC 2.7.7.7]
* AS19_11410: DNA polymerase III subunit delta' [K02341; EC 2.7.7.7]
* AS19_12970: DNA polymerase III subunit epsilon [K02342; EC 2.7.7.7]
* AS19_22100: exonuclease superfamily protein [K02342; EC 2.7.7.7]
* AS19_05090: DNA polymerase III subunit chi [K02339; EC 2.7.7.7]
* AS19_22960: primosomal protein N [K04066; EC 5.6.2.4]
* AS19_22440: primosomal replication protein N [K02686]
